Glyoxylate and dicarboxylate metabolism in Carnobacterium maltaromaticum
Subsystem of Carnobacterium_maltaromaticum_S44_bc39__testmultiplegenomes.RAST.fbamodel (TheMEMOLab/SalmonMicrobialGenomeAtlas_SMGA), a genome-scale metabolic model of Carnobacterium maltaromaticum. It holds 4 reactions and 3 genes.
The model file names no subsystems; reactions are grouped by the subsystem or pathway that their identifiers have in BiGG, VMH, KEGG or MetaCyc, so a group may be only a fragment of its pathway.

1. hydrogen-peroxide:hydrogen-peroxide oxidoreductase, EC 1.11.1.21, 1.11.1.6
   2 H2O + O2 → 2 H2O2  (cytosol_0)
   Genes: Carnobacterium_maltaromaticum_S44_bc39__testmultiplegenomes.RAST.CDS.3718

2. Glycerate NAD plus oxidoreductase, EC 1.1.1.60
   NAD + Glycerate ⇌ NADH + H+ + Tartronate semialdehyde  (cytosol_0)
   Genes: Carnobacterium_maltaromaticum_S44_bc39__testmultiplegenomes.RAST.CDS.2710

3. Glycerate NADP plus oxidoreductase, EC 1.1.1.60
   NADP + Glycerate ⇌ NADPH + H+ + Tartronate semialdehyde  (cytosol_0)
   Genes: Carnobacterium_maltaromaticum_S44_bc39__testmultiplegenomes.RAST.CDS.2710

4. 2-Phosphoglycolate phosphohydrolase, EC 3.1.3.18
   H2O + 2-Phosphoglycolate → Phosphate + Glycolate  (cytosol_0)
   Genes: Carnobacterium_maltaromaticum_S44_bc39__testmultiplegenomes.RAST.CDS.368

Genes: Carnobacterium_maltaromaticum_S44_bc39__testmultiplegenomes.RAST.CDS.3718, Carnobacterium_maltaromaticum_S44_bc39__testmultiplegenomes.RAST.CDS.2710, Carnobacterium_maltaromaticum_S44_bc39__testmultiplegenomes.RAST.CDS.368